One subsystem of Path2Models BMID000000140220, a genome-scale metabolic model of Chromobacterium violaceum (strain ATCC 12472 / DSM 30191 / JCM 1249 / NBRC 12614 / NCIMB 9131 / NCTC 9757): 27 reactions and 38 genes.
The model assigns no subsystems; reactions are grouped by the KEGG pathway of their KEGG reaction, so a group may be only a fragment of its pathway. Arrows are two-way because the pipeline did not curate directions.

- H(+) + palmitoyl-CoA + FAD <=> H(+) + FADH2 + (E)-hexadec-2-enoyl-CoA in the intracellular. Palmitoyl-CoA:oxygen 2-oxidoreductase (EC 1.3.3.6, 1.3.8.7, 1.3.8.8, 1.3.8.9, 1.3.99.-, 1.3.99.13, 1.3.99.3), encoded by CV_RS13350 [CV_2723] or CV_RS08745 [CV_1785] or CV_RS10185 [CV_2084] or CV_RS18895 [CV_3816].
- H(+) + FADH2 + trans-dec-2-enoyl-CoA <=> H(+) + decanoyl-CoA + FAD in the intracellular. Decanoyl-CoA:(acceptor) 2,3-oxidoreductase (EC 1.3.3.6, 1.3.8.7, 1.3.8.8, 1.3.99.-, 1.3.99.13, 1.3.99.3), encoded by CV_RS13350 [CV_2723] or CV_RS08745 [CV_1785] or CV_RS10185 [CV_2084] or CV_RS18895 [CV_3816].
- CoA + 3-oxolauroyl-CoA <=> acetyl-CoA(4-) + decanoyl-CoA in the intracellular. Decanoyl-CoA:acetyl-CoA C-acyltransferase (EC 2.3.1.155, 2.3.1.16, 2.3.1.9), encoded by CV_RS13330 [CV_2719] or pcaF [CV_4291].
- CoA + 3-oxohexanoyl-CoA <=> acetyl-CoA(4-) + butanoyl-CoA in the intracellular. butanoyl-CoA:acetyl-CoA C-butanoyltransferase (EC 2.3.1.155, 2.3.1.16, 2.3.1.9), encoded by CV_RS10205 [CV_2088] or CV_RS13660 [CV_2790] or CV_RS13330 [CV_2719] or pcaF [CV_4291].
- CoA + 3-oxooctanoyl-CoA <=> acetyl-CoA(4-) + hexanoyl-CoA in the intracellular. Hexanoyl-CoA:acetyl-CoA C-acyltransferase (EC 2.3.1.155, 2.3.1.16, 2.3.1.9), encoded by CV_RS13330 [CV_2719] or pcaF [CV_4291].
- CoA + 3-oxodecanoyl-CoA <=> acetyl-CoA(4-) + octanoyl-CoA(4-) in the intracellular. Octanoyl-CoA:acetyl-CoA C-acyltransferase (EC 2.3.1.155, 2.3.1.16, 2.3.1.9), encoded by CV_RS13330 [CV_2719] or pcaF [CV_4291].
- CoA + 3-oxotetradecanoyl-CoA <=> acetyl-CoA(4-) + lauroyl-CoA(4-) in the intracellular. Lauroyl-CoA:acetyl-CoA C-acyltransferase (EC 2.3.1.155, 2.3.1.16, 2.3.1.9), encoded by CV_RS13330 [CV_2719] or pcaF [CV_4291].
- CoA + 3-oxopalmitoyl-CoA(4-) <=> acetyl-CoA(4-) + myristoyl-CoA(4-) in the intracellular. myristoyl-CoA:acetylCoA C-myristoyltransferase (EC 2.3.1.155, 2.3.1.16, 2.3.1.9), encoded by CV_RS13330 [CV_2719] or pcaF [CV_4291].
- CoA + acetoacetyl-CoA(4-) <=> 2 acetyl-CoA(4-) in the intracellular. Acetyl-CoA:acetyl-CoA C-acetyltransferase (EC 2.3.1.16, 2.3.1.9), encoded by CV_RS10205 [CV_2088] or CV_RS13660 [CV_2790].
- H(+) + myristoyl-CoA(4-) + FAD <=> H(+) + FADH2 + trans-tetradec-2-enoyl-CoA in the intracellular. Tetradecanoyl-CoA:(acceptor) 2,3-oxidoreductase (EC 1.3.3.6, 1.3.8.7, 1.3.8.8, 1.3.8.9, 1.3.99.-, 1.3.99.13, 1.3.99.3), encoded by CV_RS13350 [CV_2723] or CV_RS08745 [CV_1785] or CV_RS10185 [CV_2084] or CV_RS18895 [CV_3816].
- H(+) + lauroyl-CoA(4-) + FAD <=> H(+) + FADH2 + trans-dodec-2-enoyl-CoA(4-) in the intracellular. Lauroyl-CoA:(acceptor) 2,3-oxidoreductase (EC 1.3.3.6, 1.3.8.7, 1.3.8.8, 1.3.99.-, 1.3.99.13, 1.3.99.3), encoded by CV_RS13350 [CV_2723] or CV_RS08745 [CV_1785] or CV_RS10185 [CV_2084] or CV_RS18895 [CV_3816].
- H(+) + octanoyl-CoA(4-) + FAD <=> H(+) + FADH2 + trans-oct-2-enoyl-CoA in the intracellular. Octanoyl-CoA:oxygen 2-oxidoreductase (EC 1.3.3.6, 1.3.8.7, 1.3.8.8, 1.3.99.-, 1.3.99.13, 1.3.99.3), encoded by CV_RS13350 [CV_2723] or CV_RS08745 [CV_1785] or CV_RS10185 [CV_2084] or CV_RS18895 [CV_3816].
- H(+) + FADH2 + trans-hex-2-enoyl-CoA <=> H(+) + hexanoyl-CoA + FAD in the intracellular. Hexanoyl-CoA:(acceptor) 2,3-oxidoreductase (EC 1.3.3.6, 1.3.8.1, 1.3.8.7, 1.3.8.8, 1.3.99.-, 1.3.99.13, 1.3.99.2, 1.3.99.3), encoded by CV_RS13350 [CV_2723] or CV_RS08745 [CV_1785] or CV_RS10185 [CV_2084] or CV_RS18895 [CV_3816].
- H(+) + crotonoyl-CoA(4-) + FADH2 <=> H(+) + butanoyl-CoA + FAD in the intracellular. Butanoyl-CoA:oxygen 2-oxidoreductase (EC 1.3.3.6, 1.3.8.1, 1.3.8.7, 1.3.99.-, 1.3.99.2, 1.3.99.3), encoded by CV_RS13350 [CV_2723] or CV_RS08745 [CV_1785] or CV_RS10185 [CV_2084] or CV_RS18895 [CV_3816].
- H(+) + CO(2) + crotonoyl-CoA(4-) + FADH2 <=> 2 H(+) + glutaryl-CoA(5-) + FAD in the intracellular. Glutaryl-CoA:(acceptor) 2,3-oxidoreductase (decarboxylating) (EC 1.3.8.6, 1.3.99.7), encoded by CV_RS19390 [CV_3918].
- diphosphate(3-) + AMP + palmitoyl-CoA <=> palmitate + CoA + ATP in the intracellular. Palmitate:CoA ligase (AMP-forming) (EC 6.2.1.12, 6.2.1.3), encoded by CV_RS00405 [CV_0093] or CV_RS07125 [CV_1459] or CV_RS20020 [CV_4051].
- H2O + crotonoyl-CoA(4-) <=> (S)-3-hydroxybutanoyl-CoA(4-) in the intracellular. (S)-3-Hydroxybutanoyl-CoA hydro-lyase (EC 4.2.1.-, 4.2.1.116, 4.2.1.17, 4.2.1.55), encoded by MetaCyc_GHUD_2141_MONOMER.
- H(+) + NADH(2-) + acetoacetyl-CoA(4-) <=> (S)-3-hydroxybutanoyl-CoA(4-) + NAD(+) in the intracellular. (S)-3-Hydroxybutanoyl-CoA:NAD+ oxidoreductase (EC 1.1.1.157, 1.1.1.211, 1.1.1.35), encoded by CV_RS13335 [CV_2720] or CV_RS10195 [CV_2086].
- H(+) + NADH(2-) + 3-oxohexanoyl-CoA <=> (S)-3-hydroxyhexanoyl-CoA + NAD(+) in the intracellular. (S)-hydroxyhexanoyl-CoA:NAD+ oxidoreductase (EC 1.1.1.211, 1.1.1.35), encoded by CV_RS13335 [CV_2720].
- H(+) + NADH(2-) + 3-oxooctanoyl-CoA <=> (S)-3-hydroxyoctanoyl-CoA + NAD(+) in the intracellular. (S)-hydroxyoctanoyl-CoA:NAD+ oxidoreductase (EC 1.1.1.211, 1.1.1.35), encoded by CV_RS13335 [CV_2720].
- H(+) + NADH(2-) + 3-oxodecanoyl-CoA <=> (S)-3-hydroxydecanoyl-CoA + NAD(+) in the intracellular. (S)-hydroxydecanoyl-CoA:NAD+ oxidoreductase (EC 1.1.1.211, 1.1.1.35), encoded by CV_RS13335 [CV_2720].
- H2O + trans-dec-2-enoyl-CoA <=> (S)-3-hydroxydecanoyl-CoA in the intracellular. (S)-Hydroxydecanoyl-CoA hydro-lyase (EC 4.2.1.17, 4.2.1.74), encoded by MetaCyc_GHUD_1600_MONOMER or MetaCyc_GHUD_1812_MONOMER or MetaCyc_GHUD_2137_MONOMER or MetaCyc_GHUD_2138_MONOMER or MetaCyc_GHUD_2541_MONOMER or MetaCyc_GHUD_3126_MONOMER.
- H(+) + NADH(2-) + 3-oxolauroyl-CoA <=> (S)-3-hydroxylauroyl-CoA + NAD(+) in the intracellular. (S)-3-hydroxydodecanoyl-CoA:NAD+ oxidoreductase (EC 1.1.1.211, 1.1.1.35), encoded by CV_RS13335 [CV_2720].
- H(+) + NADH(2-) + aldehyde <=> NAD(+) + a primary alcohol in the intracellular. primary_alcohol:NAD+ oxidoreductase (EC 1.1.1.1, 1.1.1.71), encoded by CV_RS03605 [CV_0740] or CV_RS03960 [CV_0808] or adhE [CV_1137] or yiaY [CV_2728] or MetaCyc_GHUD_752_MONOMER or MetaCyc_GHUD_820_MONOMER or MetaCyc_GHUD_1166_MONOMER or MetaCyc_GHUD_2106_MONOMER or MetaCyc_GHUD_2787_MONOMER.
- H(+) + NADH(2-) + 3-oxotetradecanoyl-CoA <=> (S)-3-hydroxytetradecanoyl-CoA + NAD(+) in the intracellular. (S)-3-Hydroxytetradecanoyl-CoA:NAD+ oxidoreductase (EC 1.1.1.211, 1.1.1.35), encoded by CV_RS13335 [CV_2720].
- H2O + aldehyde + NAD(+) <=> 2 H(+) + NADH(2-) + fatty acid anion in the intracellular. Aldehyde:NAD+ oxidoreductase (EC 1.2.1.3, 1.2.1.5), encoded by adh [CV_0393] or CV_RS12175 [CV_2491] or MetaCyc_GHUD_4196_MONOMER or MetaCyc_GHUD_393_MONOMER or MetaCyc_GHUD_1253_MONOMER or MetaCyc_GHUD_1722_MONOMER or MetaCyc_GHUD_2074_MONOMER or MetaCyc_GHUD_2547_MONOMER.
- H(+) + NADH(2-) + 3-oxopalmitoyl-CoA(4-) <=> NAD(+) + (S)-3-hydroxypalmitoyl-CoA in the intracellular. (S)-3-Hydroxyhexadecanoyl-CoA:NAD+ oxidoreductase (EC 1.1.1.211, 1.1.1.35), encoded by CV_RS13335 [CV_2720].

Genes: CV_RS13350, CV_RS08745, CV_RS10185, CV_RS18895, CV_RS13335, CV_RS10195, CV_RS10205, CV_RS13660, CV_RS13330, pcaF, CV_RS03605, CV_RS03960, adhE, yiaY, MetaCyc_GHUD_752_MONOMER, MetaCyc_GHUD_820_MONOMER, MetaCyc_GHUD_1166_MONOMER, MetaCyc_GHUD_2106_MONOMER, MetaCyc_GHUD_2787_MONOMER, CV_RS19390, adh, CV_RS12175, MetaCyc_GHUD_4196_MONOMER, MetaCyc_GHUD_393_MONOMER, MetaCyc_GHUD_1253_MONOMER, MetaCyc_GHUD_1722_MONOMER, MetaCyc_GHUD_2074_MONOMER, MetaCyc_GHUD_2547_MONOMER, CV_RS00405, CV_RS07125, CV_RS20020, MetaCyc_GHUD_2141_MONOMER, MetaCyc_GHUD_1600_MONOMER, MetaCyc_GHUD_1812_MONOMER, MetaCyc_GHUD_2137_MONOMER, MetaCyc_GHUD_2138_MONOMER, MetaCyc_GHUD_2541_MONOMER, MetaCyc_GHUD_3126_MONOMER

Subsystem: Fatty acid degradation